Nucleotide interconversion in Moraxella catarrhalis 46P47B1
Subsystem of AGORA2 Moraxella catarrhalis 46P47B1, a genome-scale metabolic model of Moraxella catarrhalis 46P47B1, version 2.01. It holds 58 reactions and 38 genes.
Reactions are grouped by the subsystem they have in other AGORA2 strains.

- AMP + ATP ⇌ 2 ADP in the cytoplasm. Adenylate Kinase (EC 2.7.4.3), encoded by 857578.3.1836_17.peg. Rhea 12976; KEGG R00127; MetaNetX MNXR95450.
- AMP + triphosphate(5-) ⇌ ADP + Diphosphate in the cytoplasm. adenylate kinase (Inorganic triphosphate) (EC 2.7.4.3), encoded by WP_036332090.1 or E9M_RS08360. MetaNetX MNXR480.
- AMP + GTP ⇌ ADP + GDP in the cytoplasm. Adentylate Kinase (GTP) (EC 2.7.4.10, 2.7.4.4), encoded by 857578.3.1836_17.peg. MetaNetX MNXR95452.
- ADPribose + H2O → AMP + 2 H+ + alpha-D-Ribose 5-phosphate in the cytoplasm. ADPribose Diphosphatase (EC 3.6.1.13), encoded by E9M_RS05720. MetaNetX MNXR95480.
- L-aspartate + GTP + IMP → N6-(1,2-Dicarboxyethyl)-AMP + GDP + 2 H+ + phosphate in the cytoplasm. Adenylosuccinate Synthase (EC 6.3.4.4), encoded by 857578.3.1308.peg. Rhea 15756; KEGG R01135; MetaNetX MNXR95495.
- P(1),P(4)-bis(5-adenosyl) tetraphosphate(4-) + H2O → 2 ADP + 2 H+ in the cytoplasm. Ap4A hydrolase (EC 3.6.1.41), encoded by E9M_RS03995. MetaNetX MNXR734.
- H2O + adenosine 3,5-bismonophosphate(4-) → AMP + phosphate in the cytoplasm. 3, 5-Bisphosphate Nucleotidase (EC 3.1.3.7, 3.1.3.97), no gene assigned. Rhea 10043; KEGG R00188; MetaNetX MNXR96321.
- 3,5-Cyclic nucleotide + H2O ⇌ Nucleoside 5-phosphate in the cytoplasm. 3,5-Cyclic-nucleotide 5-nucleotidohydrolase, encoded by E9M_RS02980.
- ATP + CMP ⇌ ADP + CDP in the cytoplasm. Cytidylate Kinase (CMP) (EC 2.7.4.14, 2.7.4.25), encoded by E9M_RS07050 or WP_003659700.1. Rhea 11603; KEGG R00512; MetaNetX MNXR97047.
- AMP + CTP ⇌ ADP + CDP in the cytoplasm. adenylate kinase (CTP), encoded by 857578.3.1836_17.peg.
- ATP + CDP ⇌ ADP + CTP in the cytoplasm. Nucleoside-Diphosphate Kinase (ATP:CDP) (EC 2.7.4.6), encoded by E9M_RS04485 or ndk. Rhea 25240; KEGG R00570; MetaNetX MNXR101936.
- CTP + H2O + H+ → Ammonium + UTP in the cytoplasm. dCTP deaminase (EC 3.5.4.13), encoded by dcd or E9M_RS08275. MetaNetX MNXR82167.
- ATP + Ammonium + UTP → ADP + CTP + 2 H+ + phosphate in the cytoplasm. CTP Synthase (NH3) (EC 6.3.4.2), encoded by E9M_RS00705 or E9M_RS00755 or WP_003660304.1. Rhea 16600; KEGG R00571; MetaNetX MNXR96944.
- ATP + UDP ⇌ ADP + UTP in the cytoplasm. Nucleoside-Diphosphate Kinase (ATP:UDP) (EC 2.7.4.6), encoded by 857578.3.971_16.peg. Rhea 25101; KEGG R00156; MetaNetX MNXR101935.
- AMP + UTP ⇌ ADP + UDP in the cytoplasm. Uridine triphosphate:AMP phosphotransferase (EC 2.7.4.10), encoded by 857578.3.1836_17.peg. MetaNetX MNXR73615.
- CDP + Reduced thioredoxin → dCDP + H2O + Oxidized thioredoxin in the cytoplasm. Ribonucleoside-Diphosphate Reductase (CDP) (EC 1.17.4.1), encoded by E9M_RS07205 or E9M_RS04560. KEGG R02024; MetaNetX MNXR104064.
- AMP + dCTP ⇌ ADP + dCDP in the cytoplasm. adenylate kinase (dCTP), encoded by 857578.3.1836_17.peg.
- ATP + dCMP ⇌ ADP + dCDP in the cytoplasm. Cytidylate Kinase (dCMP) (EC 2.7.4.13, 2.7.4.14, 2.7.4.25), encoded by WP_003659700.1 or E9M_RS07050. Rhea 25097; KEGG R01665; MetaNetX MNXR97053.
- ATP + dCDP ⇌ ADP + dCTP in the cytoplasm. Nucleoside-Diphosphate Kinase (ATP:dCDP) (EC 2.7.4.6), encoded by E9M_RS04485 or ndk. Rhea 27681; KEGG R02326; MetaNetX MNXR101939.
- dCTP + H2O + H+ → dUTP + Ammonium in the cytoplasm. dCTP deaminase (EC 3.5.4.13), encoded by E9M_RS08275 or dcd. Rhea 22683; KEGG R02325; MetaNetX MNXR97201.
- AMP + dUTP ⇌ ADP + dUDP in the cytoplasm. adenylate kinase (dUTP), encoded by 857578.3.1836_17.peg.
- ATP + dUDP ⇌ ADP + dUTP in the cytoplasm. Nucleoside-Diphosphate Kinase (ATP:dUDP) (EC 2.7.4.6), encoded by E9M_RS04485 or ndk. Rhea 28585; KEGG R02331; MetaNetX MNXR101938.
- ATP + dUMP ⇌ ADP + dUDP in the cytoplasm. ATP:dUMP Phosphotransferase (EC 3.2.1.18), encoded by WP_003663210.1 or E9M_RS01760 or WP_003663695.1. MetaNetX MNXR70065.
- ATP + dGMP ⇌ ADP + dGDP in the cytoplasm. Deoxyguanylate Kinase (dGMP:ATP) (EC 2.7.4.12, 2.7.4.13, 2.7.4.8), encoded by WP_003663210.1 or E9M_RS01760 or WP_003661534.1 or WP_003663210.1 or E9M_RS01760. Rhea 12700; KEGG R02090; MetaNetX MNXR97320.
- AMP + dGTP ⇌ ADP + dGDP in the cytoplasm. adenylate kinase (dGTP), encoded by 857578.3.1836_17.peg.
- ATP + dGDP ⇌ ADP + dGTP in the cytoplasm. Nucleoside-Diphosphate Kinase (ATP:dGDP) (EC 2.7.4.6), encoded by E9M_RS04485 or ndk. Rhea 27693; KEGG R01857; MetaNetX MNXR96118.
- H2O + IMP + NAD+ → H+ + NADH + Xanthosine 5-phosphate in the cytoplasm. IMP Dehydrogenase (EC 1.1.1.205), encoded by 857578.3.1462_19.peg. Rhea 11711; KEGG R01130; MetaNetX MNXR100830.
- ATP + L-glutamine + H2O + Xanthosine 5-phosphate → AMP + L-glutamate + GMP + 2 H+ + Diphosphate in the cytoplasm. GMP Synthase (EC 6.3.5.2), encoded by 857578.3.522_17.peg. Rhea 11683; KEGG R01231; MetaNetX MNXR100384.
- ATP + GMP ⇌ ADP + GDP in the cytoplasm. Guanylate Kinase (GMP:ATP) (EC 2.7.4.8), encoded by WP_003663210.1 or E9M_RS01760 or E9M_RS01760 or WP_003663210.1. Rhea 20783; KEGG R00332; MetaNetX MNXR100144.
- dATP + GMP ⇌ dADP + GDP in the cytoplasm. guanylate kinase (GMPdATP) (EC 2.7.4.8), encoded by WP_003663210.1 or E9M_RS01760. MetaNetX MNXR69139.
- AMP + dATP ⇌ ADP + dADP in the cytoplasm. adenylate kinase (dATP), encoded by 857578.3.1836_17.peg.
- ATP + dADP ⇌ ADP + dATP in the cytoplasm. Nucleoside-Diphosphate Kinase (ATP:dADP) (EC 2.7.4.6), encoded by E9M_RS04485 or ndk. Rhea 27677; KEGG R01137; MetaNetX MNXR101940.
- ATP + dAMP(2-) ⇌ ADP + dADP in the cytoplasm. ATP:AMP Phosphotransferase Ec:2.7.4.11, encoded by E9M_RS08360 or WP_036332090.1. MetaNetX MNXR68634.
- GMP + H2O → Guanosine + phosphate in the cytoplasm. 5-Nucleotidase (GMP) (EC 3.1.3.5), encoded by DQN50_RS01505 or E9M_RS04680. Rhea 27717; KEGG R01227; MetaNetX MNXR100381.
- Guanosine + H2O + H+ ⇌ Ammonium + xanthosine in the cytoplasm. Guanosine Aminohydrolase (EC 3.5.4.15), encoded by E9M_RS03420. KEGG R02145; MetaNetX MNXR105466.
- H2O + Xanthosine 5-phosphate → phosphate + xanthosine in the cytoplasm. 5-Nucleotidase (XMP) (EC 3.1.3.5), encoded by E9M_RS04680 or DQN50_RS01505. Rhea 28533; KEGG R02719; MetaNetX MNXR102029.
- H2O + Inosine → Hypoxanthine + D-ribose in the cytoplasm. Inosine hydrolase (EC 3.2.2.8), encoded by WP_003656860.1. MetaNetX MNXR69281.
- ATP + GDP ⇌ ADP + GTP in the cytoplasm. Nucleoside-Diphosphate Kinase (ATP:GDP) (EC 2.7.4.6), encoded by E9M_RS04485 or ndk. Rhea 27689; KEGG R00330; MetaNetX MNXR96119.
- ATP + dIDP ⇌ ADP + dITP(4-) in the cytoplasm. Nucleoside-Diphosphate Kinase (ATP:DIDP) (EC 2.7.4.6), encoded by ndk. Rhea 30942; KEGG R03530; MetaNetX MNXR101934.
- ATP + Nucleoside phosphate ⇌ ADP + Nucleoside diphosphate in the cytoplasm. ATP:nucleoside-phosphate phosphotransferase, encoded by WP_003663210.1 or E9M_RS01760.
- dAMP(2-) + H2O → 2-deoxyadenosine + phosphate in the cytoplasm. 5-Nucleotidase (dAMP) (EC 3.1.3.5, 3.1.3.89), encoded by E9M_RS04680 or DQN50_RS01505. Rhea 29374; KEGG R02088; MetaNetX MNXR102036.
- AMP + H2O → Adenosine + phosphate in the cytoplasm. 5-Nucleotidase (AMP) (EC 3.1.3.5), encoded by E9M_RS04680 or DQN50_RS01505. Rhea 29378; KEGG R00183; MetaNetX MNXR102037.
- Adenosine + ATP → ADP + AMP + H+ in the cytoplasm. Adenosine Kinase (EC 2.7.1.20, 2.7.1.74), encoded by WP_003663880.1 or WP_003663393.1 or E9M_RS03325. Rhea 20827; KEGG R00185; MetaNetX MNXR95456.
- dGMP + H2O → Deoxyguanosine + phosphate in the cytoplasm. 5-Nucleotidase (dGMP) (EC 3.1.3.5, 3.1.3.89), encoded by DQN50_RS01505 or E9M_RS04680. Rhea 29382; KEGG R01968; MetaNetX MNXR102038.
- 3,5-cyclic AMP(1-) + H2O → AMP + H+ in the cytoplasm. 3, 5-Cyclic-Nucleotide Phosphodiesterase (EC 3.1.4.17, 3.1.4.53), encoded by E9M_RS02980. Rhea 25280; KEGG R00191; MetaNetX MNXR95886.
- 3,5-cyclic GMP(1-) + H2O → GMP + H+ in the cytoplasm. 3, 5-Cyclic-Nucleotide Phosphodiesterase (EC 3.1.4.17, 3.1.4.35), encoded by E9M_RS02980. Rhea 16960; KEGG R01234; MetaNetX MNXR100078.
- H2O + Guanosine 3,5-bis(diphosphate) → GDP + Diphosphate in the cytoplasm. guanosine-3,5-bis(diphosphate) 3-diphosphatase (EC 3.1.7.2), encoded by E9M_RS01750 or WP_003663209.1. MetaNetX MNXR69771.
- ADP + Reduced thioredoxin → dADP + H2O + Oxidized thioredoxin in the cytoplasm. Ribonucleoside-Diphosphate Reductase (ADP) (EC 1.17.4.1), encoded by E9M_RS07205 or E9M_RS04560. KEGG R02017; MetaNetX MNXR104060.
- GDP + Reduced thioredoxin → dGDP + H2O + Oxidized thioredoxin in the cytoplasm. Ribonucleoside-Diphosphate Reductase (GDP) (EC 1.17.4.1), encoded by E9M_RS07205 or E9M_RS04560. KEGG R02019; MetaNetX MNXR104062.
- Reduced thioredoxin + UDP → dUDP + H2O + Oxidized thioredoxin in the cytoplasm. Ribonucleoside-Diphosphate Reductase (UDP) (EC 1.17.4.1), encoded by E9M_RS07205 or E9M_RS04560. KEGG R02018; MetaNetX MNXR104066.
- ATP + H+ + sulfate → 5-adenylyl sulfate(2-) + Diphosphate in the cytoplasm. Sulfate Adenylyltransferase (EC 2.7.7.4), encoded by 857578.3.696_10.peg or 857578.3.697_9.peg. KEGG R00529; MetaNetX MNXR104240.
- dUMP + 5,10-Methylenetetrahydrofolate → 7,8-Dihydrofolate + dTMP in the cytoplasm. Thymidylate Synthase (EC 2.1.1.45), encoded by 857578.3.941_20.peg. KEGG R02101; MetaNetX MNXR104889.
- ATP + dTMP → ADP + dTDP in the cytoplasm. DTMP Kinase (EC 2.7.4.12, 2.7.4.13, 2.7.4.9), encoded by E9M_RS05120 or WP_003661534.1 or WP_003663695.1. Rhea 13520; KEGG R02094; MetaNetX MNXR97804.
- AMP + dTTP ⇌ ADP + dTDP in the cytoplasm. adenylate kinase (dTTP), encoded by 857578.3.1836_17.peg.
- ATP + dTDP ⇌ ADP + dTTP in the cytoplasm. Nucleoside-Diphosphate Kinase (ATP:dTDP) (EC 2.7.4.6), encoded by E9M_RS04485 or ndk. Rhea 27685; KEGG R02093; MetaNetX MNXR101937.
- ATP + UMP ⇌ ADP + UDP in the cytoplasm. UMP Kinase (EC 2.7.4.14, 2.7.4.22, 2.7.4.4), encoded by E9M_RS08360 or WP_036332090.1 or WP_003663210.1 or E9M_RS01760. KEGG R00158; MetaNetX MNXR105118.
- Cytidine + ITP(3-) → CMP + H+ + IDP(3-) in the cytoplasm. ITPcytidine 5-phosphotransferase (EC 2.7.4.14), encoded by WP_003659700.1 or E9M_RS07050. MetaNetX MNXR73711.
- ATP + IDP(3-) ⇌ ADP + ITP(3-) in the cytoplasm. Nucleoside-Diphosphate Kinase (ATP:IDP) (EC 2.7.4.6), encoded by E9M_RS04485 or ndk. Rhea 30350; KEGG R00722; MetaNetX MNXR101941.

Genes: 857578.3.1836_17.peg, WP_036332090.1, E9M_RS08360, WP_003663880.1, WP_003663393.1, E9M_RS03325, E9M_RS05720, 857578.3.1308.peg, E9M_RS03995, E9M_RS02980, E9M_RS00705, E9M_RS00755, WP_003660304.1, WP_003659700.1, E9M_RS07050, E9M_RS08275, dcd, WP_003663210.1, E9M_RS01760, WP_003661534.1, E9M_RS05120, WP_003663695.1, 857578.3.522_17.peg, 857578.3.1462_19.peg, WP_003656860.1, E9M_RS04485, ndk, 857578.3.971_16.peg, E9M_RS04680, DQN50_RS01505, E9M_RS01750, WP_003663209.1, E9M_RS07205, E9M_RS04560, 857578.3.696_10.peg, 857578.3.697_9.peg, 857578.3.941_20.peg, E9M_RS03420